One subsystem of Generated by homology with MetaCyc database (JunGeng/Microbiota-D3), a genome-scale metabolic model of an organism or community that the file does not name: 5 reactions and 6 genes.

- alpha-D-glucosamine 6-phosphate + H2O <-> ammonium + beta-D-fructofuranose 6-phosphate in the system. glucosamine 6-phosphate isomerase;glucosamine-6-phosphate deaminase (EC 3.5.99.6), encoded by WP_004610189.1.
- D-glucose-6-phosphate <-> beta-D-fructofuranose 6-phosphate in the system. phosphohexose isomerase;phosphoglucose isomerase;glucose-6-phosphate isomerase;Glucose-6-phosphate isomerase;glucose 6-phosphate isomerase (EC 5.3.1.9), encoded by WP_004608833.1.
- ATP + D-Glucose -> ADP + D-glucose-6-phosphate + H+ in the system. glucokinase;alpha-D-glucopyranose 6-kinase;ATP:D-glucose 6-phosphotransferase;hexokinase (EC 2.7.1.1, 2.7.1.2), encoded by WP_004609282.1 or WP_004609463.1.
- N-acetyl-alpha-D-glucosamine 1-phosphate + H+ + UTP -> diphosphate + UDP-N-acetyl-alpha-D-glucosamine in the system. UDP-N-acetylglucosamine pyrophosphorylase;N-acetylglucosamine-1-phosphate uridylyltransferase;N-acetylglucosamine-1-phosphate uridyltransferase;UDP-N-acetylglucosamine diphosphorylase (EC 2.7.7.23), encoded by WP_039904768.1.
- UDP-N-acetyl-alpha-D-glucosamine <-> UDP-N-acetyl-alpha-D-galactosamine in the system. UDP-N-acetylglucosamine C4-epimerase;UDP-N-acetylgalactosamine 4-epimerase;UDP-N-acetylglucosamine 4-epimerase;UDP-N-acetylglucosamine 4'-epimerase;UDP-N-acetyl-glucosamine 4-epimerase (EC 5.1.3.7), encoded by WP_004609478.1.

Genes: WP_004610189.1, WP_004609282.1, WP_004609463.1, WP_004609478.1, WP_004608833.1, WP_039904768.1

Subsystem: UDP-N-acetyl-D-galactosamine biosynthesis II